One subsystem of Ochrobactrum_SEED_model (davidarturolr/BCOM4102), a genome-scale metabolic model of an organism or community that the file does not name: 3 reactions.
The model file names no subsystems; reactions are grouped by the subsystem or pathway that their identifiers have in BiGG, VMH, KEGG or MetaCyc, so a group may be only a fragment of its pathway.

reaction | equation | compartment | EC | gene rule | PMID
Undecaprenyl-diphosphate phosphohydrolase | Bactoprenyl diphosphate + H2O → Undecaprenylphosphate + Phosphate + 2 H+ | cytosol_0 | 3.6.1.27 | unknown gene | -
UDP N acetylmuramoyl L alanyl gamma D glutamyl meso 2 6 diaminopimeloyl D alanyl D alanine undecaprenyl phosphate phospho N acetylmuramoyl pentapeptide transferase | UDP-N-acetylmuramoyl-L-alanyl-D-glutamyl-6-carboxy-L-lysyl-D-alanyl- D-alanine + Undecaprenylphosphate → UMP + Undecaprenyl-diphospho-N-acetylmuramoyl-L-alanyl-D-glutamyl-meso-2-6-diaminopimeloyl-D-alanyl-D-alanine | cytosol_0 | 2.7.8.13 | unknown gene | -
UDP N acetyl D glucosamine undecaprenyl diphospho N acetylmuramoyl L alanyl gamma D glutamyl meso 2 6 diaminopimeloyl D alanyl D alanine 4 beta N acetylglucosaminlytransferase | UDP-N-acetylglucosamine + Undecaprenyl-diphospho-N-acetylmuramoyl-L-alanyl-D-glutamyl-meso-2-6-diaminopimeloyl-D-alanyl-D-alanine → Undecaprenyl-diphospho-N-acetylmuramoyl--N-acetylglucosamine-L-ala-D-glu-meso-2-6-diaminopimeloyl-D-ala-D-ala + UDP | cytosol_0 | 2.4.1.227 | unknown gene | -

Subsystem: Peptidoglycan biosynthesis